Others in Acinetobacter baumannii Canada BC1
Subsystem of AGORA2 Acinetobacter baumannii Canada BC1, a genome-scale metabolic model of Acinetobacter baumannii Canada BC1, version 2.01. It holds 4 reactions and 8 genes.

1. Malonate decarboxylase, EC 4.1.1.89
   Malonate + H+ → Acetate + CO2  (cytosol)
   Genes: ACINCANBC1_RS11085 and unknown gene and ACINCANBC1_RS11075 and ACINCANBC1_RS11095 and unknown genes and ACINCANBC1_RS11090
   MetaNetX MNXR8903

2. NADPH protein-disulfide oxidoreductase
   NADP+ + Protein dithiol ⇌ H+ + NADPH + Protein disulfide  (cytosol)
   Genes: ACINCANBC1_RS08505
   MetaNetX MNXR7442

3. Tricarballylate oxidase
   Ubiquinone-8 + Tricarballylate → cis-Aconitate + Ubiquinol-8  (cytosol)
   Genes: ACINCANBC1_RS06495 and ACINCANBC1_RS06490
   MetaNetX MNXR80843

4. Peptide-methionine thioredoxin-disulfide S-oxidoreductase
   H2O + Peptide-L-methionine + Oxidized thioredoxin ⇌ Peptide-L-methionine (R)-S-oxide + Reduced thioredoxin  (cytosol)
   Genes: ACINCANBC1_RS05150
   MetaNetX MNXR85179